Pathway: Biosynthesis of various antibiotics - Staphylococcus aureus subsp. aureus Z172 (MRSA/VISA)
KEGG pathway sauz00998
Organism: Staphylococcus aureus subsp. aureus Z172 (MRSA/VISA) (Prokaryotes > Bacteria > Bacilli > Staphylococcus)
Projected from a reference pathway through KEGG orthologs, so not all of it need apply to this organism.
Class: Metabolism > Biosynthesis of other secondary metabolites

Reactions:
* Anthraniloyl-CoA => 2-Methylquinolin-4-ol. Anthraniloyl-CoA + 2 Malonyl-CoA <=> 2-Methylquinolin-4-ol + 3 CO2 + 3 CoA (R12049, EC 2.3.1.-). Catalysed by acyl carrier protein: acpP (SAZ172_1236).
* O-Phospho-L-serine => N-[(2S)-2-Amino-2-carboxyethyl]-L-glutamate. O-Phospho-L-serine + L-Glutamate <=> N-[(2S)-2-Amino-2-carboxyethyl]-L-glutamate + Orthophosphate (R11705, EC 2.5.1.140). Catalysed by N-(2-amino-2-carboxyethyl)-L-glutamate synthase: sbnA (SAZ172_0127).
* N-[(2S)-2-Amino-2-carboxyethyl]-L-glutamate => L-2,3-Diaminopropanoate. N-[(2S)-2-Amino-2-carboxyethyl]-L-glutamate + NAD+ + H2O <=> 2-Oxoglutarate + L-2,3-Diaminopropanoate + NADH + H+ (R11655, EC 1.5.1.51). Catalysed by N-[(2S)-2-amino-2-carboxyethyl]-L-glutamate dehydrogenase: sbnB (SAZ172_0128).
